Path2Models BMID000000141609: Pyrimidine metabolism
Organism: Rhizobium loti (strain MAFF303099)
70 reactions and 86 genes.
The model assigns no subsystems; reactions are grouped by the KEGG pathway of their KEGG reaction, so a group may be only a fragment of its pathway. Arrows are two-way because the pipeline did not curate directions.

1. ATP:UMP phosphotransferase (MNXR56029_i), EC 2.7.4.14, 2.7.4.22, 2.7.4.25, 2.7.4.4
   UDP + ADP ⇌ ATP + UMP(2-)  (intracellular)
   Genes: mll0643 or mll5212 or MetaCyc_GJ9L_522_MONOMER or MetaCyc_GJ9L_4061_MONOMER
   KEGG R00158

2. UMP:diphosphate phospho-alpha-D-ribosyltransferase (MNXR56037_i), EC 2.4.2.9
   uracil + 5-phosphoribosyl diphosphate ⇌ diphosphate(3-) + UMP(2-)  (intracellular)
   Genes: mll3162 or MetaCyc_GJ9L_2454_MONOMER
   KEGG R00966

3. Orotidine-5'-phosphate:diphosphate phospho-alpha-D-ribosyl-transferase (MNXR55810_i), EC 2.4.2.10
   orotate + 5-phosphoribosyl diphosphate ⇌ diphosphate(3-) + orotidine 5'-phosphate(3-)  (intracellular)
   Genes: mll5916 or mlr7756 or MetaCyc_GJ9L_4649_MONOMER or MetaCyc_GJ9L_6161_MONOMER
   KEGG R01870

4. orotidine-5'-phosphate carboxy-lyase (UMP-forming) (MNXR3967_i), EC 4.1.1.23
   H(+) + orotidine 5'-phosphate(3-) ⇌ CO(2) + UMP(2-)  (intracellular)
   Genes: mll4751 or MetaCyc_GJ9L_3696_MONOMER
   KEGG R00965

5. N-Carbamoyl-beta-alanine amidohydrolase (MNXR5290_i), EC 3.5.1.6
   2 H(+) + H2O + N-carbamoyl-beta-alaninate ⇌ CO(2) + beta-alanine zwitterion + NH4(+)  (intracellular)
   Genes: mll1631 or mlr7938
   KEGG R00905

6. 3-Ureidoisobutyrate amidohydrolase (MNXR59693_i), EC 3.5.1.6
   2 H(+) + 3-ureido-isobutyrate + H2O ⇌ CO(2) + NH4(+) + 3-aminoisobutyric acid  (intracellular)
   Genes: mll1631 or mlr7938
   KEGG R04666

7. CTP aminohydrolase (MNXR1476_i), EC 3.5.4.13
   H(+) + H2O + CTP(3-) ⇌ UTP (3-) + NH4(+)  (intracellular)
   Genes: mlr5652
   KEGG R00568

8. UTP:ammonia ligase (ADP-forming) (MNXR1317_i), EC 6.3.4.2
   2 H(+) + CTP(3-) + ADP + phosphate ⇌ UTP (3-) + NH4(+) + ATP  (intracellular)
   Genes: mll0606
   KEGG R00571

9. Cytidine aminohydrolase (MNXR1374_i), EC 3.5.4.5
   H(+) + H2O + cytidine ⇌ NH4(+) + uridine  (intracellular)
   Genes: mlr3158 or MetaCyc_GJ9L_2450_MONOMER
   KEGG R01878

10. Cytosine aminohydrolase (MNXR1306_i), EC 3.5.4.1
   H(+) + H2O + cytosine ⇌ NH4(+) + uracil  (intracellular)
   Genes: mll1290 or mlr5363 or MetaCyc_GJ9L_1032_MONOMER or MetaCyc_GJ9L_1624_MONOMER or MetaCyc_GJ9L_4188_MONOMER
   KEGG R00974

11. dCTP aminohydrolase (MNXR1475_i), EC 3.5.4.13, 3.5.4.14
   H(+) + H2O + dCTP(3-) ⇌ NH4(+) + dUTP(3-)  (intracellular)
   Genes: mlr5652 or MetaCyc_GJ9L_4425_MONOMER
   KEGG R02325

12. dUTP nucleotidohydrolase (MNXR1816_i), EC 3.6.1.19, 3.6.1.23
   H2O + dUTP(3-) ⇌ H(+) + diphosphate(3-) + dUMP  (intracellular)
   Genes: mll5345 or mlr4626 or MetaCyc_GJ9L_4174_MONOMER
   KEGG R02100

13. ATP:dUMP phosphotransferase (MNXR56041_i), EC 2.7.4.14, 2.7.4.22, 2.7.4.25, 2.7.4.4, 2.7.4.9, 2.7.4.-
   dUDP + ADP ⇌ dUMP + ATP  (intracellular)
   Genes: mll0424
   KEGG R02098

14. ATP:deoxyuridine 5'-phosphotransferase (MNXR1812_i), EC 2.7.1.21, 2.7.1.76
   H(+) + dUMP + ADP ⇌ ATP + 2'-deoxyuridine  (intracellular)
   Genes: mlr2747 or MetaCyc_GJ9L_2140_MONOMER
   KEGG R02099

15. Deoxycytidine aminohydrolase (MNXR1478_i), EC 3.5.4.14, 3.5.4.5
   H(+) + H2O + 2'-deoxycytidine ⇌ NH4(+) + 2'-deoxyuridine  (intracellular)
   Genes: mlr3158
   KEGG R02485

16. deoxyuridine:orthophosphate 2-deoxy-D-ribosyltransferase (MNXR1813_i), EC 2.4.2.1, 2.4.2.2, 2.4.2.23, 2.4.2.4
   2'-deoxyuridine + phosphate ⇌ uracil + 2-deoxy-alpha-D-ribose 1-phosphate(2-)  (intracellular)
   Genes: mll0765 or mlr3159 or mlr3160 or MetaCyc_GJ9L_2452_MONOMER
   KEGG R02484

17. thymidine:phosphate deoxy-alpha-D-ribosyltransferase (MNXR5093_i), EC 2.4.2.2, 2.4.2.4
   thymidine + phosphate ⇌ thymine + 2-deoxy-alpha-D-ribose 1-phosphate(2-)  (intracellular)
   Genes: mlr3160 or MetaCyc_GJ9L_2452_MONOMER
   KEGG R01570

18. 5-Methylcytosine aminohydrolase (MNXR9867_i), EC 3.5.4.1
   H(+) + H2O + 5-methylcytosine ⇌ NH4(+) + thymine  (intracellular)
   Genes: mll1290 or mlr5363
   KEGG R01411

19. 5,6-Dihydrothymine:NADP+ oxidoreductase (MNXR1811_i), EC 1.3.1.2
   H(+) + thymine + NADPH ⇌ NADP(+) + 5,6-dihydrothymine  (intracellular)
   Genes: mll1643 or MetaCyc_GJ9L_1304_MONOMER
   KEGG R01415

20. 5,6-Dihydrothymine amidohydrolase (MNXR55230_i), EC 3.5.2.2
   H2O + 5,6-dihydrothymine ⇌ H(+) + 3-ureido-isobutyrate  (intracellular)
   Genes: mll1629 or MetaCyc_GJ9L_6827_MONOMER or MetaCyc_GJ9L_6900_MONOMER or MetaCyc_GJ9L_3626_MONOMER or MetaCyc_GJ9L_1294_MONOMER
   KEGG R03055

21. 5,6-Dihydrothymine:NAD+ oxidoreductase (MNXR9422_i), EC 1.3.1.1
   H(+) + NADH(2-) + thymine ⇌ 5,6-dihydrothymine + NAD(+)  (intracellular)
   Genes: mll1643 or MetaCyc_GJ9L_1304_MONOMER
   KEGG R01414

22. (S)-dihydroorotate:NAD+ oxidoreductase (MNXR5700_i), EC 1.3.1.14, 1.3.3.2, 1.3.99.11
   H(+) + NADH(2-) + orotate ⇌ (S)-dihydroorotate + NAD(+)  (intracellular)
   Genes: mll5681 or MetaCyc_GJ9L_4448_MONOMER
   KEGG R01869

23. (S)-dihydroorotate amidohydrolase (MNXR1576_i), EC 3.5.2.3
   H2O + (S)-dihydroorotate ⇌ H(+) + N-carbamoyl-L-aspartate(2-)  (intracellular)
   Genes: mll4451 or mlr0687 or mlr7790 or MetaCyc_GJ9L_554_MONOMER or MetaCyc_GJ9L_3463_MONOMER or MetaCyc_GJ9L_6185_MONOMER
   KEGG R01993

24. carbamoyl-phosphate:L-aspartate carbamoyltransferase (MNXR856_i), EC 2.1.3.2
   H(+) + N-carbamoyl-L-aspartate(2-) + phosphate ⇌ carbamoyl phosphate(2-) + L-aspartate(1-)  (intracellular)
   Genes: mlr0686 or MetaCyc_GJ9L_553_MONOMER
   KEGG R01397

25. hydrogen-carbonate:L-glutamine amido-ligase (ADP-forming, carbamate-phosphorylating) (MNXR33037_i), EC 6.3.5.5
   H2O + 2 ATP + L-glutamine zwitterion + bicarbonate ⇌ 2 H(+) + carbamoyl phosphate(2-) + 2 ADP + L-glutamate + phosphate  (intracellular)
   Genes: mlr2489 or mlr2517 or MetaCyc_GJ9L_1947_MONOMER or MetaCyc_GJ9L_1967_MONOMER
   KEGG R00575

26. UTP:L-glutamine amido-ligase (ADP-forming) (MNXR32700_i), EC 6.3.4.2
   2 H(+) + CTP(3-) + ADP + L-glutamate + phosphate ⇌ UTP (3-) + H2O + ATP + L-glutamine zwitterion  (intracellular)
   Genes: mll0606 or MetaCyc_GJ9L_489_MONOMER
   KEGG R00573

27. UTP:RNA uridylyltransferase (MNXR59158_i), EC 2.7.7.48, 2.7.7.52, 2.7.7.6
   diphosphate(3-) + A 3'-phosphopolynucleotide ⇌ UTP (3-) + A 3'-phosphopolynucleotide  (intracellular)
   Genes: mlr0276 or mlr0277 or mlr0325 or mlr7753
   KEGG R00443

28. polyribonucleotide:phosphate uridylyltransferase (MNXR59153_i), EC 2.7.7.8
   UDP + A 3'-phosphopolynucleotide ⇌ A 3'-phosphopolynucleotide + phosphate  (intracellular)
   Genes: mlr5562
   KEGG R00438

29. CTP:RNA cytidylyltransferase (DNA-directed) (MNXR59157_i), EC 2.7.7.48, 2.7.7.6
   A 3'-phosphopolynucleotide + CTP(3-) ⇌ diphosphate(3-) + A 3'-phosphopolynucleotide  (intracellular)
   Genes: mlr0276 or mlr0277 or mlr0325 or mlr7753
   KEGG R00442

30. polyribonucleotide:phosphate cytidylyltransferase (MNXR59155_i), EC 2.7.7.8
   CDP + A 3'-phosphopolynucleotide ⇌ A 3'-phosphopolynucleotide + phosphate  (intracellular)
   Genes: mlr5562
   KEGG R00440

31. Deoxycytidine triphosphate:DNA deoxynucleotidyltransferase (DNA-directed) (MNXR14584_i), EC 2.7.7.7
   diphosphate(3-) + DNA ⇌ dCTP(3-) + DNA  (intracellular)
   Genes: mll0423 or mll0870 or mll5580 or mlr3298 or mlr4475 or mlr4495 or mlr5503 or mlr7869
   KEGG R00377

32. ATP:dCDP phosphotransferase (MNXR55764_i), EC 2.7.4.6
   H(+) + ATP + dCDP ⇌ dCTP(3-) + ADP  (intracellular)
   Genes: mll7917 or MetaCyc_GJ9L_6282_MONOMER
   KEGG R02326

33. deoxythymidine triphosphate:DNA deoxynucleotidyltransferase (DNA-directed) (MNXR14585_i), EC 2.7.7.7
   diphosphate(3-) + DNA ⇌ dTTP(3-) + DNA  (intracellular)
   Genes: mll0423 or mll0870 or mll5580 or mlr3298 or mlr4475 or mlr4495 or mlr5503 or mlr7869
   KEGG R00378

34. ATP:dTDP phosphotransferase (MNXR55761_i), EC 2.7.4.6
   H(+) + dTDP + ATP ⇌ dTTP(3-) + ADP  (intracellular)
   Genes: mll7917 or MetaCyc_GJ9L_6282_MONOMER
   KEGG R02093

35. Uridine triphosphate pyrophosphohydrolase (MNXR3903_i), EC 3.1.3.31, 3.1.4.1, 3.6.1.19, 3.6.1.23, 3.6.1.8, 3.6.1.9
   H(+) + diphosphate(3-) + UMP(2-) ⇌ UTP (3-) + H2O  (intracellular)
   Genes: mll0404 or mlr4626
   KEGG R00662

36. ATP:UDP phosphotransferase (MNXR55759_i), EC 2.7.4.6
   H(+) + UDP + ATP ⇌ UTP (3-) + ADP  (intracellular)
   Genes: mll7917
   KEGG R00156

37. UTP phosphohydrolase (MNXR55756_i), EC 3.1.3.31, 3.1.3.8, 3.6.1.15, 3.6.1.28, 3.6.1.3, 3.6.1.39, 3.6.1.5, 3.6.1.6, 3.6.1.9, 3.6.3.44, 3.6.4.1, 3.6.4.12, 3.6.4.13, 3.6.4.2, 3.6.4.8, 3.6.4.9
   H(+) + H(+) + UDP + phosphate ⇌ UTP (3-) + H2O  (intracellular)
   KEGG R00159

38. CTP diphosphohydrolase (diphosphate-forming) (MNXR3899_i), EC 3.6.1.-, 3.6.1.19, 3.6.1.8
   H2O + CTP(3-) ⇌ H(+) + diphosphate(3-) + CMP  (intracellular)
   Genes: mll0404
   KEGG R00515

39. (S)-dihydroorotate:fumarate oxidoreductase (MNXR9364_i), EC 1.3.98.1
   orotate + succinate(2-) ⇌ (S)-dihydroorotate + fumarate(2-)  (intracellular)
   Genes: mll5681 or MetaCyc_GJ9L_4448_MONOMER
   KEGG R01867

40. (S)-dihydroorotate:quinone oxidoreductase (MNXR59294_i), EC 1.3.5.2
   orotate + a quinol ⇌ a quinone + (S)-dihydroorotate  (intracellular)
   Genes: mll5681
   KEGG R01868

41. 5,6-Dihydrouracil:NAD+ oxidoreductase (MNXR5810_i), EC 1.3.1.1
   H(+) + NADH(2-) + uracil ⇌ 5,6-dihydrouracil + NAD(+)  (intracellular)
   Genes: mll1643 or MetaCyc_GJ9L_1304_MONOMER
   KEGG R00977

42. 5,6-Dihydrouracil:NADP+ oxidoreductase (MNXR1810_i), EC 1.3.1.1, 1.3.1.2
   H(+) + uracil + NADPH ⇌ NADP(+) + 5,6-dihydrouracil  (intracellular)
   Genes: mll1643 or MetaCyc_GJ9L_1304_MONOMER
   KEGG R00978

43. 5,6-Dihydrouracil amidohydrolase (MNXR1580_i), EC 3.5.2.2
   H2O + 5,6-dihydrouracil ⇌ H(+) + N-carbamoyl-beta-alaninate  (intracellular)
   Genes: mll1629 or MetaCyc_GJ9L_6827_MONOMER or MetaCyc_GJ9L_6900_MONOMER or MetaCyc_GJ9L_3626_MONOMER or MetaCyc_GJ9L_1294_MONOMER
   KEGG R02269

44. NADPH:oxidized-thioredoxin oxidoreductase (MNXR5117_i), EC 1.6.4.5, 1.8.1.9
   H(+) + thioredoxin disulfide + NADPH ⇌ thioredoxin + NADP(+)  (intracellular)
   Genes: mll0792 or mll2552 or mlr4645 or MetaCyc_GJ9L_634_MONOMER or MetaCyc_GJ9L_1995_MONOMER
   KEGG R02016

45. 2'-Deoxyuridine 5'-diphosphate:oxidized-thioredoxin 2'-oxidoreductase (MNXR55892_i), EC 1.17.4.1
   thioredoxin + UDP ⇌ thioredoxin disulfide + H2O + dUDP  (intracellular)
   Genes: mll0136 or MetaCyc_GJ9L_104_MONOMER
   KEGG R02018

46. ATP:dUDP phosphotransferase (MNXR55763_i), EC 2.7.4.6
   H(+) + ATP + dUDP ⇌ dUTP(3-) + ADP  (intracellular)
   Genes: mll7917 or MetaCyc_GJ9L_6282_MONOMER
   KEGG R02331

47. 2'-Deoxycytidine diphosphate:oxidized-thioredoxin 2'-oxidoreductase (MNXR55890_i), EC 1.17.4.1
   thioredoxin + CDP ⇌ thioredoxin disulfide + H2O + dCDP  (intracellular)
   Genes: mll0136
   KEGG R02024

48. ATP:dCMP phosphotransferase (MNXR55188_i), EC 2.7.4.14, 2.7.4.25, 2.7.4.-
   dCDP + ADP ⇌ dCMP(2-) + ATP  (intracellular)
   Genes: mll5212 or MetaCyc_GJ9L_4061_MONOMER
   KEGG R01665

49. 2'-Deoxycytidine 5'-monophosphate phosphohydrolase (MNXR3876_i), EC 3.1.3.-, 3.1.3.5
   H2O + dCMP(2-) ⇌ 2'-deoxycytidine + phosphate  (intracellular)
   Genes: mll1080 or mlr3017
   KEGG R01664

50. dCDP nucleotidohydrolase (MNXR55753_i), EC 3.6.1.12, 3.6.1.15, 3.6.1.19, 3.6.1.6, 3.6.1.9
   H2O + dCDP ⇌ H(+) + dCMP(2-) + phosphate  (intracellular)
   Genes: mll5212
   KEGG R01667

51. uracil hydro-lyase (adding D-ribose 5-phosphate;pseudouridine-5'-phosphate-forming) (MNXR56054_i), EC 3.2.-.-, 4.2.1.70
   H2O + pseudouridine 5'-phosphate(2-) ⇌ uracil + D-ribose 5-phosphate  (intracellular)
   Genes: mll0028
   KEGG R01055

52. Uridine:phosphate alpha-D-ribosyltransferase (MNXR4548_i), EC 2.4.2.2, 2.4.2.3
   uridine + phosphate ⇌ uracil + alpha-D-ribose 1-phosphate(2-)  (intracellular)
   KEGG R01876

53. 5,10-Methylenetetrahydrofolate:dUMP C-methyltransferase (MNXR5095_i), EC 2.1.1.45
   (6R)-5,10-methylenetetrahydrofolate + dUMP ⇌ dTMP + dihydrofolate(2-)  (intracellular)
   Genes: mll1467 or MetaCyc_GJ9L_1169_MONOMER
   KEGG R02101

54. ATP:dTMP phosphotransferase (MNXR55303_i), EC 2.7.4.12, 2.7.4.9
   dTDP + ADP ⇌ dTMP + ATP  (intracellular)
   Genes: mll0424 or MetaCyc_GJ9L_333_MONOMER
   KEGG R02094

55. Thymidylate 5'-phosphohydrolase (MNXR3878_i), EC 3.1.3.35, 3.1.3.5
   H2O + dTMP ⇌ thymidine + phosphate  (intracellular)
   Genes: mll1080 or mlr3017
   KEGG R01569

56. ATP:thymidine 5'-phosphotransferase (MNXR5091_i), EC 2.7.1.21
   H(+) + dTMP + ADP ⇌ ATP + thymidine  (intracellular)
   Genes: mlr2747 or MetaCyc_GJ9L_2140_MONOMER
   KEGG R01567

57. Uridine 5'-monophosphate phosphohydrolase (MNXR3875_i), EC 3.1.3.1, 3.1.3.2, 3.1.3.25, 3.1.3.31, 3.1.3.5, 3.1.4.16
   H2O + UMP(2-) ⇌ uridine + phosphate  (intracellular)
   Genes: mll1080 or mlr3017
   KEGG R00963

58. ATP:uridine 5'-phosphotransferase (MNXR5306_i), EC 2.7.1.48
   H(+) + ADP + UMP(2-) ⇌ uridine + ATP  (intracellular)
   KEGG R00964

59. GTP:uridine 5'-phosphotransferase (MNXR56043_i), EC 2.7.1.48
   H(+) + uridine + GTP ⇌ H(+) + GDP(2-) + UMP(2-)  (intracellular)
   KEGG R00968

60. GTP:cytidine 5'-phosphotransferase (MNXR55181_i), EC 2.7.1.-, 2.7.1.48
   H(+) + cytidine + GTP ⇌ H(+) + GDP(2-) + CMP  (intracellular)
   KEGG R00517

61. UDP-glucose glucophosphohydrolase (MNXR39729_i), EC 3.6.1.45, 3.6.1.8, 3.6.1.9
   H2O + UDP-D-glucose(2-) ⇌ 2 H(+) + UMP(2-) + alpha-D-glucose 1-phosphate(2-)  (intracellular)
   Genes: mll0404
   KEGG R00287

62. UDP phosphohydrolase (MNXR55754_i), EC 3.1.3.31, 3.6.1.15, 3.6.1.22, 3.6.1.42, 3.6.1.5, 3.6.1.6, 3.6.1.9, 3.6.4.9
   UDP + H2O ⇌ H(+) + UMP(2-) + phosphate  (intracellular)
   KEGG R00155

63. Cytidine-5'-monophosphate phosphohydrolase (MNXR3877_i), EC 3.1.3.1, 3.1.3.2, 3.1.3.5
   H2O + CMP ⇌ cytidine + phosphate  (intracellular)
   Genes: mll1080 or mlr3017
   KEGG R00511

64. ATP:cytidine 5'-phosphotransferase (MNXR1376_i), EC 2.7.1.-, 2.7.1.48, 2.7.1.76
   H(+) + CMP + ADP ⇌ ATP + cytidine  (intracellular)
   KEGG R00513

65. 2',3'-Cyclic UMP 3'-nucleotidohydrolase (MNXR34_i), EC 3.1.4.16
   H2O + 2',3'-cyclic UMP ⇌ H(+) + 3'-UMP  (intracellular)
   Genes: mlr0366
   KEGG R03538

66. 2',3'-Cyclic CMP 3'-nucleotidohydrolase (MNXR35_i), EC 3.1.4.16
   H2O + 2',3'-cyclic CMP ⇌ H(+) + 3'-CMP  (intracellular)
   Genes: mlr0366
   KEGG R03929

67. ATP:CDP phosphotransferase (MNXR55760_i), EC 2.7.4.3, 2.7.4.6
   H(+) + CDP + ATP ⇌ CTP(3-) + ADP  (intracellular)
   Genes: mll7917 or MetaCyc_GJ9L_6282_MONOMER
   KEGG R00570

68. CTP phosphohydrolase (MNXR55788_i), EC 3.1.3.2, 3.1.3.8, 3.1.4.16, 3.1.4.37, 3.6.1.15, 3.6.1.28, 3.6.1.3, 3.6.1.5, 3.6.1.6, 3.6.1.9, 3.6.3.44, 3.6.4.1, 3.6.4.12, 3.6.4.13, 3.6.4.2, 3.6.4.8, 3.6.4.9
   H2O + CTP(3-) ⇌ H(+) + CDP + phosphate  (intracellular)
   KEGG R00569

69. ATP:CMP phosphotransferase (MNXR55182_i), EC 2.7.4.14, 2.7.4.25, 2.7.4.3
   CDP + ADP ⇌ ATP + CMP  (intracellular)
   Genes: mll5212 or MetaCyc_GJ9L_4061_MONOMER
   KEGG R00512

70. CDP phosphohydrolase (MNXR59079_i), EC 3.1.3.2, 3.1.3.31, 3.1.4.16, 3.1.4.37, 3.6.1.15, 3.6.1.5, 3.6.1.6, 3.6.1.9, 3.6.4.9
   H2O + CDP ⇌ H(+) + CMP + phosphate  (intracellular)
   KEGG R00514